Phospholipid Biosynthesis CL(19:0cycw7/17:0cycw7/14:0/14:0) (SMP0001413, PW001397)

Organism: Escherichia coli
Category: Metabolite Pathway / Metabolic

Description:
Phospholipids are membrane components in E. coli. The major phospholipids of E. coli are phosphatidylethanolamine, phosphatidylglycerol, and cardiolipin. All phospholipids contain sn-glycerol-3-phosphate esterified with fatty acids at the sn-1 and sn-2 positions. The reaction starts from a glycerone phosphate (dihydroxyacetone phosphate) produced in glycolysis. The glycerone phosphate is transformed into an sn-glycerol 3-phosphate (glycerol 3 phosphate) by NADPH-driven glycerol-3-phosphate dehydrogenase. sn-Glycerol 3-phosphate is transformed to a 1-acyl-sn-glycerol 3-phosphate (lysophosphatidic acid). This can be achieved by an sn-glycerol-3-phosphate acyltransferase that interacts either with a long-chain acyl-CoA or with an acyl-[acp]. The 1-acyl-sn-glycerol 3-phosphate is transformed into a 1,2-diacyl-sn-glycerol 3-phosphate (phosphatidic acid) through a 1-acylglycerol-3-phosphate O-acyltransferase. This compound is then converted into a CPD-diacylglycerol through a CTP phosphatidate cytididyltransferase. CPD-diacylglycerol can be transformed either into an L-1-phosphatidylserine or an L-1-phosphatidylglycerol-phosphate through a phosphatidylserine synthase or a phosphatidylglycerophosphate synthase, respectively. The L-1-phosphatidylserine transforms into L-1-phosphatidylethanolamine through a phosphatidylserine decarboxylase. On the other hand, L-1-phosphatidylglycerol-phosphate gets transformed into an L-1-phosphatidyl-glycerol through a phosphatidylglycerophosphatase. These 2 products combine to produce a cardiolipin and an ethanolamine. The L-1 phosphatidyl-glycerol can also interact with cardiolipin synthase resulting in a glycerol and a cardiolipin.

Steps:
1. Dihydroxyacetone phosphate + Hydrogen Ion + NADPH => NADP + Glycerol 3-phosphate; enzyme: glycerol-3-phosphate dehydrogenase (aerobic) (gpsA); EC 1.1.1.94
2. Acyl carrier protein (acpP) + Glycerol 3-phosphate => Acyl carrier protein (acpP) + LPA(18:1(9Z)/0:0); enzyme: Glycerol-3-phosphate acyltransferase (plsB)
3. LPA(18:1(9Z)/0:0) + Stearoyl-CoA => Coenzyme A + DG(19:1(9Z)/18:1(9Z)/0:0); enzyme: 1-acyl-sn-glycerol-3-phosphate acyltransferase (plsC)
4. Cytidine triphosphate + Hydrogen Ion + DG(19:1(9Z)/18:1(9Z)/0:0) => CDP-DG(19:1(9Z)/18:1(9Z)) + Pyrophosphate; enzyme: Phosphatidate cytidylyltransferase (cdsA)
5. CDP-DG(19:1(9Z)/18:1(9Z)) + Glycerol 3-phosphate => Cytidine monophosphate + Hydrogen Ion + PGP(18:1(9Z)/18:1(9Z)); enzyme: CDP-diacylglycerol--glycerol-3-phosphate 3-phosphatidyltransferase (pgsA)
6. CDP-DG(19:1(9Z)/18:1(9Z)) + L-Serine => Cytidine monophosphate + Hydrogen Ion + PS(19:iso/18:1(9Z)); enzyme: CDP-diacylglycerol--serine O-phosphatidyltransferase (pssA)
7. Acyl carrier protein (acpP) + LPA(18:1(9Z)/0:0) => Acyl carrier protein (acpP) + DG(19:1(9Z)/18:1(9Z)/0:0); enzyme: 1-acyl-sn-glycerol-3-phosphate acyltransferase (plsC)
8. Octadecenoyl-CoA (N-C18:1CoA) + Glycerol 3-phosphate => Coenzyme A + LPA(18:1(9Z)/0:0); enzyme: Glycerol-3-phosphate acyltransferase (plsB)
9. Water + PGP(14:0/14:0) => PG(14:0/14:0) + Phosphate; enzyme: phosphatidylglycerophosphatase (pgpB, pgpA)
10. Hydrogen Ion + PS(17:0cycw7c/19:iso) => PE(17:0cycw7c/19:iso) + Carbon dioxide; enzyme: Phosphatidylserine decarboxylase proenzyme (psd)
11. PE(17:0cycw7c/19:iso) + PG(14:0/14:0) => Ethanolamine + CL(19:0cycv8c/17:0cycw7c/14:0/14:0); enzyme: cardiolipin synthase c (clsC)

Linked pathways:
glycolysis and pyruvate dehydrogenase (SMP00807)

Proteins:
1-acyl-sn-glycerol-3-phosphate acyltransferase (plsC, P26647); Glycerol-3-phosphate dehydrogenase [NAD(P)+] (gpsA, P0A6S7); Phosphatidylglycerophosphatase A (pgpA, P18200); CDP-diacylglycerol--serine O-phosphatidyltransferase (pssA, P23830); Acyl carrier protein (acpP, P0A6A8); Glycerol-3-phosphate acyltransferase (plsB, P0A7A7); CDP-diacylglycerol--glycerol-3-phosphate 3-phosphatidyltransferase (pgsA, P0ABF8); cardiolipin synthase c (clsC, P75919); Phosphatidate cytidylyltransferase (cdsA, P0ABG1); Phosphatidylserine decarboxylase proenzyme (psd, P0A8K1); Phosphatidylglycerophosphatase B (pgpB, P0A924)

Metabolites:
CDP-DG(19:1(9Z)/18:1(9Z)); CL(19:0cycv8c/17:0cycw7c/14:0/14:0); Carbon dioxide; Coenzyme A; Cytidine monophosphate; Cytidine triphosphate; DG(19:1(9Z)/18:1(9Z)/0:0); Dihydroxyacetone phosphate; Ethanolamine; Glycerol 3-phosphate; Hydrogen Ion; L-Serine; LPA(18:1(9Z)/0:0); NADP; NADPH; Octadecenoyl-CoA (N-C18:1CoA); PE(17:0cycw7c/19:iso); PG(14:0/14:0); PGP(14:0/14:0); PGP(18:1(9Z)/18:1(9Z)); PS(17:0cycw7c/19:iso); PS(19:iso/18:1(9Z)); Phosphate; Pyrophosphate; Stearoyl-CoA; Water

References:
PMID 26443744, PMID 8041620, PMID 9278503, PMID 16738553, PMID 10074094, PMID 6251087, PMID 6997313, PMID 1557036, PMID 2995358, PMID 2002065, PMID 9205837, PMID 3042771, PMID 7610040, PMID 3003065, PMID 8195097, PMID 9097040, PMID 2846511, PMID 8940025